N-glycan biosynthesis in Saccharomyces cerevisiae S288C
Subsystem of The Consensus Genome-Scale Metabolic Model of Yeast (saranicolesousa/S4WC), a genome-scale metabolic model of Saccharomyces cerevisiae S288C. It holds 25 reactions and 33 genes.

1. alpha 1,2-mannosyltransferase, EC 2.4.1.-
   beta-D-mannosyldiacetylchitobiosyldiphosphodolichol + GDP-alpha-D-mannose + H+ → alpha-D-mannosyl-beta-D-mannosyldiacetylchitobiosyldiphosphodolichol + GDP  (Golgi)
   Genes: KTR4 or KTR3 or KRE2 or YUR1 or KTR2 or KTR5 or KTR1 or KTR6
   Evidence: PMID 14752117, 21623372, 8631921, 9020857
   Note: model.S(604,171) curated (PR #222)

2. beta-1,4 mannosyltransferase, EC 2.4.1.142
   GDP-alpha-D-mannose + N,N'-diacetylchitobiosyldiphosphodolichol → beta-D-mannosyldiacetylchitobiosyldiphosphodolichol + GDP + H+  (cytoplasm)
   Genes: ALG1
   Evidence: PMID 6368538
   Note: model.S(601,205) curated (PR #222)

3. dolichol kinase, EC 2.7.1.108
   CTP + dolichol + H+ → CDP + dolichyl phosphate  (cytoplasm)
   Genes: SEC59
   Note: model.S(601,317) curated (PR #222)

4. dolichyl-phosphate D-mannosyltransferase, EC 2.4.1.83
   dolichyl phosphate [cytoplasm] + GDP-alpha-D-mannose [cytoplasm] → dolichyl D-mannosyl phosphate [endoplasmic reticulum] + GDP [cytoplasm] + H+ [cytoplasm]
   Genes: DPM1
   Note: model.S(601,318) curated (PR #222)

5. dolichyl-phosphate-mannose--protein mannosyltransferase, EC 2.4.1.109
   dolichyl D-mannosyl phosphate → dolichyl phosphate + mannan  (endoplasmic reticulum)
   Genes: (PMT2 and PMT1) or PMT5 or PMT4 or PMT3
   Note: model.S(602,319) curated (PR #222)

6. UDP-N-acetyl-D-glucosamine:dolichyl-phosphate N-acetyl-D-glucosamine phosphotransferase, EC 2.7.8.15
   dolichyl phosphate + UDP-N-acetyl-alpha-D-glucosamine ⇌ N-Acetyl-D-glucosaminyldiphosphodolichol + UMP  (endoplasmic reticulum)
   Genes: ALG7
   Note: added after new annotation (PR #142)

7. UDP-N-acetylglucosamine transferase subunit ALG14 (Asparagine-linked glycosylation protein 14), EC 2.4.1.141
   UDP-N-acetyl-alpha-D-glucosamine + N-Acetyl-D-glucosaminyldiphosphodolichol ⇌ H+ + UDP + N,N'-Chitobiosyldiphosphodolichol  (endoplasmic reticulum)
   Genes: ALG14 and ALG13
   Note: added after new annotation (PR #142)

8. Dolichyl-diphosphate phosphohydrolase, EC 3.6.1.43
   H+ + H2O + Dolichyl diphosphate ⇌ dolichyl phosphate + phosphate  (endoplasmic reticulum)
   Genes: CAX4
   Note: added after new annotation (PR #142) | model.S(602,3615) curated (PR #222)

9. dolichyl beta-D-glucosyl phosphate:D-Glc-alpha-(1->3)-D-Glc-alpha-(1->3)-D-Man-alpha-(1->2)-D-Man-alpha-(1->2)-D-Man-alpha-(1->3)-[D-Man-alpha-(1->2)-D-Man-alpha-(1->3)-[D-Man-alpha-(1->2)-D-Man-alpha-(1->6)]-D-Man-alpha-(1->6)]-D-Man-beta-(1->4)-D-GlcNAc-beta-(1->4)-D-GlcNAc-diphosphodolichol alpha-1,2-glucosyltransferase, EC 2.4.1.256
   H+ + Dolichyl beta-D-glucosyl phosphate + G10599 ⇌ dolichyl phosphate + G00008  (endoplasmic reticulum)
   Genes: DIE2
   Note: added after new annotation (PR #142) | model.S(602,3618) curated (PR #222)

10. Alpha-1,2-mannosyltransferase ALG9 (EC 2.4.1.259) (EC 2.4.1.261) (Asparagine-linked glycosylation protein 9) (Dol-P-Man:Man(6)GlcNAc(2)-PP-Dol alpha-1,2-mannosyltransferase) (Dol-P-Man:Man(8)GlcNAc(2)-PP-Dol alpha-1,2-mannosyltransferase)
   dolichyl D-mannosyl phosphate + G10595 ⇌ dolichyl phosphate + G10596  (endoplasmic reticulum)
   Genes: ALG9
   Note: added after new annotation (PR #142) | model.S(602,3674) curated (PR #222)

11. Alpha-1,2-mannosyltransferase ALG9 (EC 2.4.1.259) (EC 2.4.1.261) (Asparagine-linked glycosylation protein 9) (Dol-P-Man:Man(6)GlcNAc(2)-PP-Dol alpha-1,2-mannosyltransferase) (Dol-P-Man:Man(8)GlcNAc(2)-PP-Dol alpha-1,2-mannosyltransferase)
   dolichyl D-mannosyl phosphate + G10597 ⇌ dolichyl phosphate + G00007  (endoplasmic reticulum)
   Genes: ALG9
   Note: added after new annotation (PR #142)

12. Dol-P-Man:Man(7)GlcNAc(2)-PP-Dol alpha-1,6-mannosyltransferase (EC 2.4.1.260) (Asparagine-linked glycosylation protein 12) (Dolichyl-P-Man:Man(7)GlcNAc(2)-PP-dolichyl-alpha-1,6-mannosyltransferase) (Extracellular mutant protein 39) (Mannosyltransferase ALG12)
   dolichyl D-mannosyl phosphate + G10596 ⇌ dolichyl phosphate + G10597  (endoplasmic reticulum)
   Genes: ALG12
   Note: added after new annotation (PR #142)

13. dolichyl beta-D-glucosyl phosphate:D-Man-alpha-(1->2)-D-Man-alpha-(1->2)-D-Man-alpha-(1->3)-[D-Man-alpha-(1->2)-D-Man-alpha-(1->3)-[D-Man-alpha-(1->2)-D-Man-alpha-(1->6)]-D-Man-alpha-(1->6)]-D-Man-beta-(1->4)-D-GlcNAc-beta-(1->4)-D-GlcNAc-diphosphodolichol alpha-1,3-glucosyltransferase, EC 2.4.1.267
   H+ + Dolichyl beta-D-glucosyl phosphate + G00007 ⇌ dolichyl phosphate + G10598  (endoplasmic reticulum)
   Genes: ALG6
   Note: added after new annotation (PR #142) | model.S(602,3681) curated (PR #222)

14. dolichyl beta-D-glucosyl phosphate:D-Glc-alpha-(1->3)-D-Man-alpha-(1->2)-D-Man-alpha-(1->2)-D-Man-alpha-(1->3)-[D-Man-alpha-(1->2)-D-Man-alpha-(1->3)-[D-Man-alpha-(1->2)-D-Man-alpha-(1->6)]-D-Man-alpha-(1->6)]-D-Man-beta-(1->4)-D-GlcNAc-beta-(1->4)-D-GlcNAc-diphosphodolichol alpha-1,3-glucosyltransferase, EC 2.4.1.265
   H+ + Dolichyl beta-D-glucosyl phosphate + G10598 ⇌ dolichyl phosphate + G10599  (endoplasmic reticulum)
   Genes: ALG8
   Note: added after new annotation (PR #142) | model.S(602,3682) curated (PR #222)

15. UDPglucose:dolichyl-phosphate beta-D-glucosyltransferase, EC 2.4.1.117
   dolichyl phosphate + UDP-D-glucose ⇌ 2 H+ + UDP + Dolichyl beta-D-glucosyl phosphate  (endoplasmic reticulum)
   Genes: ALG5
   Note: added after new annotation (PR #142) | MetaNetX ID curated (PR #220) | model.S(602,3689) curated (PR #222)

16. Mannosyl-oligosaccharide glucosidase (EC 3.2.1.106) (Processing A-glucosidase I) (Glucosidase I)
   H2O + G00009 ⇌ G00171 + D-glucose  (endoplasmic reticulum)
   Genes: CWH41
   Note: added after new annotation (PR #142)

17. Glucosidase 2 subunit alpha (EC 3.2.1.84) (Alpha-glucosidase II subunit alpha) (Glucosidase II subunit alpha) (Reversal of TOR2 lethality protein 2)
   H2O + G00171 ⇌ D-glucose + G00010  (endoplasmic reticulum)
   Genes: ROT2
   Note: added after new annotation (PR #142)

18. Glucosidase 2 subunit alpha (EC 3.2.1.84) (Alpha-glucosidase II subunit alpha) (Glucosidase II subunit alpha) (Reversal of TOR2 lethality protein 2)
   H2O + G00010 ⇌ D-glucose + G00011  (endoplasmic reticulum)
   Genes: ROT2
   Note: added after new annotation (PR #142)

19. Endoplasmic reticulum mannosyl-oligosaccharide 1,2-alpha-mannosidase (EC 3.2.1.113) (ER alpha-1,2-mannosidase) (Man(9)-alpha-mannosidase), EC 3.2.1.-
   4 H2O + G00011 ⇌ G00012 + 4 D-mannose  (endoplasmic reticulum)
   Genes: MNS1 or MNL2
   Note: added after new annotation (PR #142)

20. alpha 1,2-mannosyloligosaccharide alpha-D-mannohydrolase, EC 3.2.1.113, 3.2.1.-
   H2O + G00011 ⇌ G10694 + D-mannose  (endoplasmic reticulum)
   Genes: MNS1 or MNL2
   Note: added after new annotation (PR #142)

21. Initiation-specific alpha-1,6-mannosyltransferase (EC 2.4.1.232) (Outer chain elongation protein 1)
   GDP-alpha-D-mannose + G10694 ⇌ H+ + GDP + G01813  (endoplasmic reticulum)
   Genes: OCH1
   Note: added after new annotation (PR #142)

22. Alpha-1,3/1,6-mannosyltransferase ALG2 (EC 2.4.1.132) (EC 2.4.1.257) (Asparagine-linked glycosylation protein 2) (GDP-Man:Man(1)GlcNAc(2)-PP-Dol alpha-1,3-mannosyltransferase) (GDP-Man:Man(1)GlcNAc(2)-PP-dolichol mannosyltransferase) (GDP-Man:Man(2)GlcNAc(2)-PP-Dol alpha-1,6-mannosyltransferase)
   GDP-alpha-D-mannose + G00003 ⇌ H+ + GDP + G00004  (endoplasmic reticulum)
   Genes: ALG2
   Note: added after new annotation (PR #142)

23. GDP-D-mannose:D-Man-alpha-(1->3)-D-Man-beta-(1->4)-D-GlcNAc-beta-(1->4)-D-GlcNAc-diphosphodolichol alpha-6-mannosyltransferase, EC 2.4.1.132, 2.4.1.257
   GDP-alpha-D-mannose + G00004 ⇌ H+ + GDP + G00005  (endoplasmic reticulum)
   Genes: ALG2
   Note: added after new annotation (PR #142)

24. GDP-mannose:glycolipid 1,2-alpha-D-mannosyltransferase, EC 2.4.1.131
   2 GDP-alpha-D-mannose + G00005 ⇌ 2 H+ + 2 GDP + G10526  (endoplasmic reticulum)
   Genes: ALG11
   Note: added after new annotation (PR #142)

25. GDP-mannose:glycolipid 1,2-alpha-D-mannosyltransferase, EC 2.4.1.131
   2 GDP-alpha-D-mannose + G10526 ⇌ 2 H+ + 2 GDP + G00006  (endoplasmic reticulum)
   Genes: ALG11
   Note: added after new annotation (PR #142)